One subsystem of EColiCore2 (ECC2) (klamt-lab/CommModelPy), a genome-scale metabolic model of an organism or community that the file does not name: 1269 reactions (part 1 of 8).
The model file names no subsystems; reactions are grouped by the subsystem or pathway that their identifiers have in BiGG, VMH, KEGG or MetaCyc, so a group may be only a fragment of its pathway.

reaction | equation | compartment | EC | gene rule | PMID
Exchange for etoh_p_ecoli1 from single species ecoli1 to exchange compartment | Ethanol [internal_Species] <-> Exchange compartment metabolite etoh [exchange] | several | - | - | -
Exchange for etoh_p_ecoli2 from single species ecoli2 to exchange compartment | Ethanol [internal_Species] <-> Exchange compartment metabolite etoh [exchange] | several | - | - | -
Exchange for etoh_p_ecoli3 from single species ecoli3 to exchange compartment | Ethanol [internal_Species] <-> Exchange compartment metabolite etoh [exchange] | several | - | - | -
Exchange for palmACP_c_ecoli1 from single species ecoli1 to exchange compartment | Palmitoyl-ACP(n-C16:0ACP) [internal_Species] -> Exchange compartment metabolite palmACP [exchange] | several | - | - | - Closed in the default model.
Exchange for 13dpg_c_ecoli1 from single species ecoli1 to exchange compartment | 3-Phospho-D-glyceroylphosphate [internal_Species] -> Exchange compartment metabolite 13dpg [exchange] | several | - | - | - Closed in the default model.
Exchange for 3c3hmp_c_ecoli1 from single species ecoli1 to exchange compartment | 3-Carboxy-3-hydroxy-4-methylpentanoate [internal_Species] -> Exchange compartment metabolite 3c3hmp [exchange] | several | - | - | - Closed in the default model.
Exchange for dpcoa_c_ecoli1 from single species ecoli1 to exchange compartment | Dephospho-CoA [internal_Species] -> Exchange compartment metabolite dpcoa [exchange] | several | - | - | - Closed in the default model.
Exchange for thr__L_c_ecoli1 from single species ecoli1 to exchange compartment | L-Threonine [internal_Species] -> Exchange compartment metabolite thr__L [exchange] | several | - | - | - Closed in the default model.
Exchange for pmeACP_c_ecoli1 from single species ecoli1 to exchange compartment | Pimeloyl-[acyl-carrierprotein]methylester [internal_Species] -> Exchange compartment metabolite pmeACP [exchange] | several | - | - | - Closed in the default model.
Exchange for dd2coa_c_ecoli1 from single species ecoli1 to exchange compartment | trans-Dodec-2-enoyl-CoA [internal_Species] -> Exchange compartment metabolite dd2coa [exchange] | several | - | - | - Closed in the default model.
Exchange for adn_c_ecoli1 from single species ecoli1 to exchange compartment | Adenosine [internal_Species] -> Exchange compartment metabolite adn [exchange] | several | - | - | - Closed in the default model.
Exchange for 2obut_c_ecoli1 from single species ecoli1 to exchange compartment | 2-Oxobutanoate [internal_Species] -> Exchange compartment metabolite 2obut [exchange] | several | - | - | - Closed in the default model.
Exchange for 2dda7p_c_ecoli1 from single species ecoli1 to exchange compartment | 2-Dehydro-3-deoxy-D-arabino-heptonate7-phosphate [internal_Species] -> Exchange compartment metabolite 2dda7p [exchange] | several | - | - | - Closed in the default model.
Exchange for 26dap__M_c_ecoli1 from single species ecoli1 to exchange compartment | meso-2,6-Diaminoheptanedioate [internal_Species] -> Exchange compartment metabolite 26dap__M [exchange] | several | - | - | - Closed in the default model.
Exchange for 4abz_c_ecoli1 from single species ecoli1 to exchange compartment | 4-Aminobenzoate [internal_Species] -> Exchange compartment metabolite 4abz [exchange] | several | - | - | - Closed in the default model.
Exchange for mdhdhf_c_ecoli1 from single species ecoli1 to exchange compartment | (2R,4S)-2-methyl-2,4-dihydroxydihydrofuran-3-one [internal_Species] -> Exchange compartment metabolite mdhdhf [exchange] | several | - | - | - Closed in the default model.
Exchange for ddcaACP_c_ecoli1 from single species ecoli1 to exchange compartment | Dodecanoyl-ACP(n-C12:0ACP) [internal_Species] -> Exchange compartment metabolite ddcaACP [exchange] | several | - | - | - Closed in the default model.
Exchange for scl_c_ecoli1 from single species ecoli1 to exchange compartment | sirohydrochlorin [internal_Species] -> Exchange compartment metabolite scl [exchange] | several | - | - | - Closed in the default model.
Exchange for 4pasp_c_ecoli1 from single species ecoli1 to exchange compartment | 4-Phospho-L-aspartate [internal_Species] -> Exchange compartment metabolite 4pasp [exchange] | several | - | - | - Closed in the default model.
Exchange for mqn8_c_ecoli1 from single species ecoli1 to exchange compartment | Menaquinone8 [internal_Species] -> Exchange compartment metabolite mqn8 [exchange] | several | - | - | - Closed in the default model.
Exchange for pnto__R_c_ecoli1 from single species ecoli1 to exchange compartment | (R)-Pantothenate [internal_Species] -> Exchange compartment metabolite pnto__R [exchange] | several | - | - | - Closed in the default model.
Exchange for fmn_c_ecoli1 from single species ecoli1 to exchange compartment | FMN [internal_Species] -> Exchange compartment metabolite fmn [exchange] | several | - | - | - Closed in the default model.
Exchange for bmoco1gdp_c_ecoli1 from single species ecoli1 to exchange compartment | bis-molybdopterinmono-guaninedinucleotide [internal_Species] -> Exchange compartment metabolite bmoco1gdp [exchange] | several | - | - | - Closed in the default model.
Exchange for 3hmrsACP_c_ecoli1 from single species ecoli1 to exchange compartment | (R)-3-Hydroxytetradecanoyl-[acyl-carrierprotein] [internal_Species] -> Exchange compartment metabolite 3hmrsACP [exchange] | several | - | - | - Closed in the default model.
Exchange for utp_c_ecoli1 from single species ecoli1 to exchange compartment | UTP [internal_Species] -> Exchange compartment metabolite utp [exchange] | several | - | - | - Closed in the default model.
Exchange for 3ophb_c_ecoli1 from single species ecoli1 to exchange compartment | 3-Octaprenyl-4-hydroxybenzoate [internal_Species] -> Exchange compartment metabolite 3ophb [exchange] | several | - | - | - Closed in the default model.
Exchange for moadcoo_c_ecoli1 from single species ecoli1 to exchange compartment | MoaDProteinwithcarboxylate [internal_Species] -> Exchange compartment metabolite moadcoo [exchange] | several | - | - | - Closed in the default model.
Exchange for pdx5p_c_ecoli1 from single species ecoli1 to exchange compartment | Pyridoxine5#-phosphate [internal_Species] -> Exchange compartment metabolite pdx5p [exchange] | several | - | - | - Closed in the default model.
Exchange for kdo_c_ecoli1 from single species ecoli1 to exchange compartment | 3-Deoxy-D-manno-2-octulosonate [internal_Species] -> Exchange compartment metabolite kdo [exchange] | several | - | - | - Closed in the default model.
Exchange for dxyl5p_c_ecoli1 from single species ecoli1 to exchange compartment | 1-deoxy-D-xylulose5-phosphate [internal_Species] -> Exchange compartment metabolite dxyl5p [exchange] | several | - | - | - Closed in the default model.
Exchange for 2mecdp_c_ecoli1 from single species ecoli1 to exchange compartment | 2-C-methyl-D-erythritol2,4-cyclodiphosphate [internal_Species] -> Exchange compartment metabolite 2mecdp [exchange] | several | - | - | - Closed in the default model.
Exchange for cpppg3_c_ecoli1 from single species ecoli1 to exchange compartment | CoproporphyrinogenIII [internal_Species] -> Exchange compartment metabolite cpppg3 [exchange] | several | - | - | - Closed in the default model.
Exchange for trnaglu_c_ecoli1 from single species ecoli1 to exchange compartment | tRNA(Glu) [internal_Species] -> Exchange compartment metabolite trnaglu [exchange] | several | - | - | - Closed in the default model.
Exchange for nadph_c_ecoli1 from single species ecoli1 to exchange compartment | Nicotinamideadeninedinucleotidephosphate-reduced [internal_Species] -> Exchange compartment metabolite nadph [exchange] | several | - | - | - Closed in the default model.
Exchange for alac__S_c_ecoli1 from single species ecoli1 to exchange compartment | (S)-2-Acetolactate [internal_Species] -> Exchange compartment metabolite alac__S [exchange] | several | - | - | - Closed in the default model.
Exchange for iscs_c_ecoli1 from single species ecoli1 to exchange compartment | IscSsulfuracceptorprotein [internal_Species] -> Exchange compartment metabolite iscs [exchange] | several | - | - | - Closed in the default model.
Exchange for moadamp_c_ecoli1 from single species ecoli1 to exchange compartment | MoaDProteinwithboundAMP [internal_Species] -> Exchange compartment metabolite moadamp [exchange] | several | - | - | - Closed in the default model.
Exchange for aps_c_ecoli1 from single species ecoli1 to exchange compartment | Adenosine5#-phosphosulfate [internal_Species] -> Exchange compartment metabolite aps [exchange] | several | - | - | - Closed in the default model.
Exchange for 2ahbut_c_ecoli1 from single species ecoli1 to exchange compartment | (S)-2-Aceto-2-hydroxybutanoate [internal_Species] -> Exchange compartment metabolite 2ahbut [exchange] | several | - | - | - Closed in the default model.
Exchange for atp_c_ecoli1 from single species ecoli1 to exchange compartment | ATP [internal_Species] -> Exchange compartment metabolite atp [exchange] | several | - | - | - Closed in the default model.
Exchange for 5aizc_c_ecoli1 from single species ecoli1 to exchange compartment | 5-amino-1-(5-phospho-D-ribosyl)imidazole-4-carboxylate [internal_Species] -> Exchange compartment metabolite 5aizc [exchange] | several | - | - | - Closed in the default model.
Exchange for ddca_c_ecoli1 from single species ecoli1 to exchange compartment | Dodecanoate(n-C12:0) [internal_Species] -> Exchange compartment metabolite ddca [exchange] | several | - | - | - Closed in the default model.
Exchange for thmmp_c_ecoli1 from single species ecoli1 to exchange compartment | Thiaminmonophosphate [internal_Species] -> Exchange compartment metabolite thmmp [exchange] | several | - | - | - Closed in the default model.
Exchange for r1p_c_ecoli1 from single species ecoli1 to exchange compartment | alpha-D-Ribose1-phosphate [internal_Species] -> Exchange compartment metabolite r1p [exchange] | several | - | - | - Closed in the default model.
Exchange for icit_c_ecoli1 from single species ecoli1 to exchange compartment | Isocitrate [internal_Species] -> Exchange compartment metabolite icit [exchange] | several | - | - | - Closed in the default model.
Exchange for prpp_c_ecoli1 from single species ecoli1 to exchange compartment | 5-Phospho-alpha-D-ribose1-diphosphate [internal_Species] -> Exchange compartment metabolite prpp [exchange] | several | - | - | - Closed in the default model.
Exchange for o2_p_ecoli1 from single species ecoli1 to exchange compartment | O2 [internal_Species] <-> Exchange compartment metabolite o2 [exchange] | several | - | - | -
Exchange for o2_p_ecoli2 from single species ecoli2 to exchange compartment | O2 [internal_Species] <-> Exchange compartment metabolite o2 [exchange] | several | - | - | -
Exchange for o2_p_ecoli3 from single species ecoli3 to exchange compartment | O2 [internal_Species] <-> Exchange compartment metabolite o2 [exchange] | several | - | - | -
Exchange for occoa_c_ecoli1 from single species ecoli1 to exchange compartment | Octanoyl-CoA(n-C8:0CoA) [internal_Species] -> Exchange compartment metabolite occoa [exchange] | several | - | - | - Closed in the default model.
Exchange for ru5p__D_c_ecoli1 from single species ecoli1 to exchange compartment | D-Ribulose5-phosphate [internal_Species] -> Exchange compartment metabolite ru5p__D [exchange] | several | - | - | - Closed in the default model.
Exchange for skm5p_c_ecoli1 from single species ecoli1 to exchange compartment | Shikimate5-phosphate [internal_Species] -> Exchange compartment metabolite skm5p [exchange] | several | - | - | - Closed in the default model.
Exchange for cobalt2_p_ecoli1 from single species ecoli1 to exchange compartment | Co2+ [internal_Species] -> Exchange compartment metabolite cobalt2 [exchange] | several | - | - | - Closed in the default model.
Exchange for dhpmp_c_ecoli1 from single species ecoli1 to exchange compartment | Dihydroneopterinmonophosphate [internal_Species] -> Exchange compartment metabolite dhpmp [exchange] | several | - | - | - Closed in the default model.
Exchange for gcald_c_ecoli1 from single species ecoli1 to exchange compartment | Glycolaldehyde [internal_Species] -> Exchange compartment metabolite gcald [exchange] | several | - | - | - Closed in the default model.
Exchange for ni2_p_ecoli1 from single species ecoli1 to exchange compartment | nickel [internal_Species] -> Exchange compartment metabolite ni2 [exchange] | several | - | - | - Closed in the default model.
Exchange for ckdo_c_ecoli1 from single species ecoli1 to exchange compartment | CMP-3-deoxy-D-manno-octulosonate [internal_Species] -> Exchange compartment metabolite ckdo [exchange] | several | - | - | - Closed in the default model.
Exchange for aicar_c_ecoli1 from single species ecoli1 to exchange compartment | 5-Amino-1-(5-Phospho-D-ribosyl)imidazole-4-carboxamide [internal_Species] -> Exchange compartment metabolite aicar [exchange] | several | - | - | - Closed in the default model.
Exchange for fpram_c_ecoli1 from single species ecoli1 to exchange compartment | 2-(Formamido)-N1-(5-phospho-D-ribosyl)acetamidine [internal_Species] -> Exchange compartment metabolite fpram [exchange] | several | - | - | - Closed in the default model.
Exchange for uaagmda_c_ecoli1 from single species ecoli1 to exchange compartment | Undecaprenyl-diphospho-N-acetylmuramoyl-(N-acetylglucosamine)-L-ala-D-glu-meso-2,6-diaminopimeloyl-D-ala-D-ala [internal_Species] -> Exchange compartment metabolite uaagmda [exchange] | several | - | - | - Closed in the default model.
Exchange for dad__2_c_ecoli1 from single species ecoli1 to exchange compartment | Deoxyadenosine [internal_Species] -> Exchange compartment metabolite dad__2 [exchange] | several | - | - | - Closed in the default model.
Exchange for hdcoa_c_ecoli1 from single species ecoli1 to exchange compartment | Hexadecenoyl-CoA(n-C16:1CoA) [internal_Species] -> Exchange compartment metabolite hdcoa [exchange] | several | - | - | - Closed in the default model.
Exchange for 3hocoa_c_ecoli1 from single species ecoli1 to exchange compartment | (S)-3-Hydroxyoctanoyl-CoA [internal_Species] -> Exchange compartment metabolite 3hocoa [exchange] | several | - | - | - Closed in the default model.
Exchange for arg__L_c_ecoli1 from single species ecoli1 to exchange compartment | L-Arginine [internal_Species] -> Exchange compartment metabolite arg__L [exchange] | several | - | - | - Closed in the default model.
Exchange for hcys__L_c_ecoli1 from single species ecoli1 to exchange compartment | L-Homocysteine [internal_Species] -> Exchange compartment metabolite hcys__L [exchange] | several | - | - | - Closed in the default model.
Exchange for uacgam_c_ecoli1 from single species ecoli1 to exchange compartment | UDP-N-acetyl-D-glucosamine [internal_Species] -> Exchange compartment metabolite uacgam [exchange] | several | - | - | - Closed in the default model.
Exchange for dcacoa_c_ecoli1 from single species ecoli1 to exchange compartment | Decanoyl-CoA(n-C10:0CoA) [internal_Species] -> Exchange compartment metabolite dcacoa [exchange] | several | - | - | - Closed in the default model.
Exchange for sl26da_c_ecoli1 from single species ecoli1 to exchange compartment | N-Succinyl-LL-2,6-diaminoheptanedioate [internal_Species] -> Exchange compartment metabolite sl26da [exchange] | several | - | - | - Closed in the default model.
Exchange for alaala_c_ecoli1 from single species ecoli1 to exchange compartment | D-Alanyl-D-alanine [internal_Species] -> Exchange compartment metabolite alaala [exchange] | several | - | - | - Closed in the default model.
Exchange for tdcoa_c_ecoli1 from single species ecoli1 to exchange compartment | Tetradecanoyl-CoA(n-C14:0CoA) [internal_Species] -> Exchange compartment metabolite tdcoa [exchange] | several | - | - | - Closed in the default model.
Exchange for mththf_c_ecoli1 from single species ecoli1 to exchange compartment | (2R,4S)-2-methyl-2,3,3,4-tetrahydroxytetrahydrofuran [internal_Species] <-> Exchange compartment metabolite mththf [exchange] | several | - | - | -
Exchange for mththf_c_ecoli2 from single species ecoli2 to exchange compartment | (2R,4S)-2-methyl-2,3,3,4-tetrahydroxytetrahydrofuran [internal_Species] <-> Exchange compartment metabolite mththf [exchange] | several | - | - | -
Exchange for mththf_c_ecoli3 from single species ecoli3 to exchange compartment | (2R,4S)-2-methyl-2,3,3,4-tetrahydroxytetrahydrofuran [internal_Species] <-> Exchange compartment metabolite mththf [exchange] | several | - | - | -
Exchange for fdp_c_ecoli1 from single species ecoli1 to exchange compartment | D-Fructose1,6-bisphosphate [internal_Species] -> Exchange compartment metabolite fdp [exchange] | several | - | - | - Closed in the default model.
Exchange for mthgxl_c_ecoli1 from single species ecoli1 to exchange compartment | Methylglyoxal [internal_Species] -> Exchange compartment metabolite mthgxl [exchange] | several | - | - | - Closed in the default model.
Exchange for actp_c_ecoli1 from single species ecoli1 to exchange compartment | Acetylphosphate [internal_Species] -> Exchange compartment metabolite actp [exchange] | several | - | - | - Closed in the default model.
Exchange for h2o_p_ecoli1 from single species ecoli1 to exchange compartment | H2O [internal_Species] <-> Exchange compartment metabolite h2o [exchange] | several | - | - | -
Exchange for h2o_p_ecoli2 from single species ecoli2 to exchange compartment | H2O [internal_Species] <-> Exchange compartment metabolite h2o [exchange] | several | - | - | -
Exchange for h2o_p_ecoli3 from single species ecoli3 to exchange compartment | H2O [internal_Species] <-> Exchange compartment metabolite h2o [exchange] | several | - | - | -
Exchange for dctp_c_ecoli1 from single species ecoli1 to exchange compartment | dCTP [internal_Species] -> Exchange compartment metabolite dctp [exchange] | several | - | - | - Closed in the default model.
Exchange for zn2_p_ecoli1 from single species ecoli1 to exchange compartment | Zinc [internal_Species] -> Exchange compartment metabolite zn2 [exchange] | several | - | - | - Closed in the default model.
Exchange for gly_c_ecoli1 from single species ecoli1 to exchange compartment | Glycine [internal_Species] -> Exchange compartment metabolite gly [exchange] | several | - | - | - Closed in the default model.
Exchange for moco_c_ecoli1 from single species ecoli1 to exchange compartment | molybdenumcofactor [internal_Species] -> Exchange compartment metabolite moco [exchange] | several | - | - | - Closed in the default model.
Exchange for ac_p_ecoli1 from single species ecoli1 to exchange compartment | Acetate [internal_Species] <-> Exchange compartment metabolite ac [exchange] | several | - | - | -
Exchange for ac_p_ecoli2 from single species ecoli2 to exchange compartment | Acetate [internal_Species] <-> Exchange compartment metabolite ac [exchange] | several | - | - | -
Exchange for ac_p_ecoli3 from single species ecoli3 to exchange compartment | Acetate [internal_Species] <-> Exchange compartment metabolite ac [exchange] | several | - | - | -
Exchange for dmlz_c_ecoli1 from single species ecoli1 to exchange compartment | 6,7-Dimethyl-8-(1-D-ribityl)lumazine [internal_Species] -> Exchange compartment metabolite dmlz [exchange] | several | - | - | - Closed in the default model.
Exchange for dhf_c_ecoli1 from single species ecoli1 to exchange compartment | 7,8-Dihydrofolate [internal_Species] -> Exchange compartment metabolite dhf [exchange] | several | - | - | - Closed in the default model.
Exchange for glyclt_c_ecoli1 from single species ecoli1 to exchange compartment | Glycolate [internal_Species] -> Exchange compartment metabolite glyclt [exchange] | several | - | - | - Closed in the default model.
Exchange for h_p_ecoli1 from single species ecoli1 to exchange compartment | H+ [internal_Species] <-> Exchange compartment metabolite h [exchange] | several | - | - | -
Exchange for h_p_ecoli2 from single species ecoli2 to exchange compartment | H+ [internal_Species] <-> Exchange compartment metabolite h [exchange] | several | - | - | -
Exchange for h_p_ecoli3 from single species ecoli3 to exchange compartment | H+ [internal_Species] <-> Exchange compartment metabolite h [exchange] | several | - | - | -
Exchange for 3hbcoa_c_ecoli1 from single species ecoli1 to exchange compartment | (S)-3-Hydroxybutanoyl-CoA [internal_Species] -> Exchange compartment metabolite 3hbcoa [exchange] | several | - | - | - Closed in the default model.
Exchange for 6pgl_c_ecoli1 from single species ecoli1 to exchange compartment | 6-phospho-D-glucono-1,5-lactone [internal_Species] -> Exchange compartment metabolite 6pgl [exchange] | several | - | - | - Closed in the default model.
Exchange for iasp_c_ecoli1 from single species ecoli1 to exchange compartment | Iminoaspartate [internal_Species] -> Exchange compartment metabolite iasp [exchange] | several | - | - | - Closed in the default model.
Exchange for kdo8p_c_ecoli1 from single species ecoli1 to exchange compartment | 3-Deoxy-D-manno-octulosonate8-phosphate [internal_Species] -> Exchange compartment metabolite kdo8p [exchange] | several | - | - | - Closed in the default model.
Exchange for eig3p_c_ecoli1 from single species ecoli1 to exchange compartment | D-erythro-1-(Imidazol-4-yl)glycerol3-phosphate [internal_Species] -> Exchange compartment metabolite eig3p [exchange] | several | - | - | - Closed in the default model.
Exchange for anth_c_ecoli1 from single species ecoli1 to exchange compartment | Anthranilate [internal_Species] -> Exchange compartment metabolite anth [exchange] | several | - | - | - Closed in the default model.
Exchange for 1hdecg3p_c_ecoli1 from single species ecoli1 to exchange compartment | 1-hexadecanoyl-sn-glycerol3-phosphate [internal_Species] -> Exchange compartment metabolite 1hdecg3p [exchange] | several | - | - | - Closed in the default model.
Exchange for flxso_c_ecoli1 from single species ecoli1 to exchange compartment | flavodoxinsemioxidized [internal_Species] -> Exchange compartment metabolite flxso [exchange] | several | - | - | - Closed in the default model.
Exchange for orot5p_c_ecoli1 from single species ecoli1 to exchange compartment | Orotidine5#-phosphate [internal_Species] -> Exchange compartment metabolite orot5p [exchange] | several | - | - | - Closed in the default model.
Exchange for ppbng_c_ecoli1 from single species ecoli1 to exchange compartment | Porphobilinogen [internal_Species] -> Exchange compartment metabolite ppbng [exchange] | several | - | - | - Closed in the default model.
Exchange for glu5p_c_ecoli1 from single species ecoli1 to exchange compartment | L-Glutamate5-phosphate [internal_Species] -> Exchange compartment metabolite glu5p [exchange] | several | - | - | - Closed in the default model.
Exchange for malcoame_c_ecoli1 from single species ecoli1 to exchange compartment | malonyl-CoAmethylester [internal_Species] -> Exchange compartment metabolite malcoame [exchange] | several | - | - | - Closed in the default model.
Exchange for adp_c_ecoli1 from single species ecoli1 to exchange compartment | ADP [internal_Species] -> Exchange compartment metabolite adp [exchange] | several | - | - | - Closed in the default model.
Exchange for nicrnt_c_ecoli1 from single species ecoli1 to exchange compartment | NicotinateD-ribonucleotide [internal_Species] -> Exchange compartment metabolite nicrnt [exchange] | several | - | - | - Closed in the default model.
Exchange for iscu__2fe2s2_c_ecoli1 from single species ecoli1 to exchange compartment | IscUwithtwobound[2Fe-2S]clusters [internal_Species] -> Exchange compartment metabolite iscu__2fe2s2 [exchange] | several | - | - | - Closed in the default model.
Exchange for s7p_c_ecoli1 from single species ecoli1 to exchange compartment | Sedoheptulose7-phosphate [internal_Species] -> Exchange compartment metabolite s7p [exchange] | several | - | - | - Closed in the default model.
Exchange for dtmp_c_ecoli1 from single species ecoli1 to exchange compartment | dTMP [internal_Species] -> Exchange compartment metabolite dtmp [exchange] | several | - | - | - Closed in the default model.
Exchange for ser__L_c_ecoli1 from single species ecoli1 to exchange compartment | L-Serine [internal_Species] -> Exchange compartment metabolite ser__L [exchange] | several | - | - | - Closed in the default model.
Exchange for iscu__4fe4s_c_ecoli1 from single species ecoli1 to exchange compartment | IscUwithbound[4Fe-4S]cluster [internal_Species] -> Exchange compartment metabolite iscu__4fe4s [exchange] | several | - | - | - Closed in the default model.
Exchange for 2pg_c_ecoli1 from single species ecoli1 to exchange compartment | D-Glycerate2-phosphate [internal_Species] -> Exchange compartment metabolite 2pg [exchange] | several | - | - | - Closed in the default model.
Exchange for 2dhp_c_ecoli1 from single species ecoli1 to exchange compartment | 2-Dehydropantoate [internal_Species] -> Exchange compartment metabolite 2dhp [exchange] | several | - | - | - Closed in the default model.
Exchange for pheme_c_ecoli1 from single species ecoli1 to exchange compartment | Protoheme [internal_Species] -> Exchange compartment metabolite pheme [exchange] | several | - | - | - Closed in the default model.
Exchange for kdo2lipid4_p_ecoli1 from single species ecoli1 to exchange compartment | KDO(2)-lipidIV(A) [internal_Species] -> Exchange compartment metabolite kdo2lipid4 [exchange] | several | - | - | - Closed in the default model.
Exchange for ctp_c_ecoli1 from single species ecoli1 to exchange compartment | CTP [internal_Species] -> Exchange compartment metabolite ctp [exchange] | several | - | - | - Closed in the default model.
Exchange for g3p_c_ecoli1 from single species ecoli1 to exchange compartment | Glyceraldehyde3-phosphate [internal_Species] -> Exchange compartment metabolite g3p [exchange] | several | - | - | - Closed in the default model.
Exchange for hisp_c_ecoli1 from single species ecoli1 to exchange compartment | L-Histidinolphosphate [internal_Species] -> Exchange compartment metabolite hisp [exchange] | several | - | - | - Closed in the default model.
Exchange for dhpt_c_ecoli1 from single species ecoli1 to exchange compartment | Dihydropteroate [internal_Species] -> Exchange compartment metabolite dhpt [exchange] | several | - | - | - Closed in the default model.
Exchange for uagmda_c_ecoli1 from single species ecoli1 to exchange compartment | Undecaprenyl-diphospho-N-acetylmuramoyl-L-alanyl-D-glutamyl-meso-2,6-diaminopimeloyl-D-alanyl-D-alanine [internal_Species] -> Exchange compartment metabolite uagmda [exchange] | several | - | - | - Closed in the default model.
Exchange for ura_c_ecoli1 from single species ecoli1 to exchange compartment | Uracil [internal_Species] -> Exchange compartment metabolite ura [exchange] | several | - | - | - Closed in the default model.
Exchange for amob_c_ecoli1 from single species ecoli1 to exchange compartment | S-Adenosyl-4-methylthio-2-oxobutanoate [internal_Species] <-> Exchange compartment metabolite amob [exchange] | several | - | - | -
Exchange for amob_c_ecoli2 from single species ecoli2 to exchange compartment | S-Adenosyl-4-methylthio-2-oxobutanoate [internal_Species] <-> Exchange compartment metabolite amob [exchange] | several | - | - | -
Exchange for amob_c_ecoli3 from single species ecoli3 to exchange compartment | S-Adenosyl-4-methylthio-2-oxobutanoate [internal_Species] <-> Exchange compartment metabolite amob [exchange] | several | - | - | -
Exchange for nh4_p_ecoli1 from single species ecoli1 to exchange compartment | Ammonium [internal_Species] <-> Exchange compartment metabolite nh4 [exchange] | several | - | - | -
Exchange for nh4_p_ecoli2 from single species ecoli2 to exchange compartment | Ammonium [internal_Species] <-> Exchange compartment metabolite nh4 [exchange] | several | - | - | -
Exchange for nh4_p_ecoli3 from single species ecoli3 to exchange compartment | Ammonium [internal_Species] <-> Exchange compartment metabolite nh4 [exchange] | several | - | - | -
Exchange for db4p_c_ecoli1 from single species ecoli1 to exchange compartment | 3,4-dihydroxy-2-butanone4-phosphate [internal_Species] -> Exchange compartment metabolite db4p [exchange] | several | - | - | - Closed in the default model.
Exchange for 6hmhpt_c_ecoli1 from single species ecoli1 to exchange compartment | 6-hydroxymethyldihydropterin [internal_Species] -> Exchange compartment metabolite 6hmhpt [exchange] | several | - | - | - Closed in the default model.
Exchange for 2fe1s_c_ecoli1 from single species ecoli1 to exchange compartment | [2Fe-1S]desulfuratediron-sulfurcluster [internal_Species] -> Exchange compartment metabolite 2fe1s [exchange] | several | - | - | - Closed in the default model.
Exchange for dttp_c_ecoli1 from single species ecoli1 to exchange compartment | dTTP [internal_Species] -> Exchange compartment metabolite dttp [exchange] | several | - | - | - Closed in the default model.
Exchange for leu__L_c_ecoli1 from single species ecoli1 to exchange compartment | L-Leucine [internal_Species] -> Exchange compartment metabolite leu__L [exchange] | several | - | - | - Closed in the default model.
Exchange for orot_c_ecoli1 from single species ecoli1 to exchange compartment | Orotate [internal_Species] -> Exchange compartment metabolite orot [exchange] | several | - | - | - Closed in the default model.
Exchange for 6hmhptpp_c_ecoli1 from single species ecoli1 to exchange compartment | 6-hydroxymethyl-dihydropterinpyrophosphate [internal_Species] -> Exchange compartment metabolite 6hmhptpp [exchange] | several | - | - | - Closed in the default model.
Exchange for meoh_p_ecoli1 from single species ecoli1 to exchange compartment | Methanol [internal_Species] <-> Exchange compartment metabolite meoh [exchange] | several | - | - | -
Exchange for meoh_p_ecoli2 from single species ecoli2 to exchange compartment | Methanol [internal_Species] <-> Exchange compartment metabolite meoh [exchange] | several | - | - | -
Exchange for meoh_p_ecoli3 from single species ecoli3 to exchange compartment | Methanol [internal_Species] <-> Exchange compartment metabolite meoh [exchange] | several | - | - | -
Exchange for bmocogdp_c_ecoli1 from single species ecoli1 to exchange compartment | bis-molybdopteringuaninedinucleotide [internal_Species] -> Exchange compartment metabolite bmocogdp [exchange] | several | - | - | - Closed in the default model.
Exchange for 3odcoa_c_ecoli1 from single species ecoli1 to exchange compartment | 3-Oxodecanoyl-CoA [internal_Species] -> Exchange compartment metabolite 3odcoa [exchange] | several | - | - | - Closed in the default model.
Exchange for dhnpt_c_ecoli1 from single species ecoli1 to exchange compartment | Dihydroneopterin [internal_Species] -> Exchange compartment metabolite dhnpt [exchange] | several | - | - | - Closed in the default model.
Exchange for gtp_c_ecoli1 from single species ecoli1 to exchange compartment | GTP [internal_Species] -> Exchange compartment metabolite gtp [exchange] | several | - | - | - Closed in the default model.
Exchange for succoa_c_ecoli1 from single species ecoli1 to exchange compartment | Succinyl-CoA [internal_Species] -> Exchange compartment metabolite succoa [exchange] | several | - | - | - Closed in the default model.
Exchange for co2_p_ecoli1 from single species ecoli1 to exchange compartment | CO2 [internal_Species] <-> Exchange compartment metabolite co2 [exchange] | several | - | - | -
Exchange for co2_p_ecoli2 from single species ecoli2 to exchange compartment | CO2 [internal_Species] <-> Exchange compartment metabolite co2 [exchange] | several | - | - | -
Exchange for co2_p_ecoli3 from single species ecoli3 to exchange compartment | CO2 [internal_Species] <-> Exchange compartment metabolite co2 [exchange] | several | - | - | -
Exchange for lac__D_p_ecoli1 from single species ecoli1 to exchange compartment | D-Lactate [internal_Species] <-> Exchange compartment metabolite lac__D [exchange] | several | - | - | -
Exchange for lac__D_p_ecoli2 from single species ecoli2 to exchange compartment | D-Lactate [internal_Species] <-> Exchange compartment metabolite lac__D [exchange] | several | - | - | -
Exchange for lac__D_p_ecoli3 from single species ecoli3 to exchange compartment | D-Lactate [internal_Species] <-> Exchange compartment metabolite lac__D [exchange] | several | - | - | -
Exchange for ca2_p_ecoli1 from single species ecoli1 to exchange compartment | Calcium [internal_Species] -> Exchange compartment metabolite ca2 [exchange] | several | - | - | - Closed in the default model.
Exchange for glu__L_c_ecoli1 from single species ecoli1 to exchange compartment | L-Glutamate [internal_Species] -> Exchange compartment metabolite glu__L [exchange] | several | - | - | - Closed in the default model.
Exchange for dtdp_c_ecoli1 from single species ecoli1 to exchange compartment | dTDP [internal_Species] -> Exchange compartment metabolite dtdp [exchange] | several | - | - | - Closed in the default model.
Exchange for skm_c_ecoli1 from single species ecoli1 to exchange compartment | Shikimate [internal_Species] -> Exchange compartment metabolite skm [exchange] | several | - | - | - Closed in the default model.
Exchange for 4ppcys_c_ecoli1 from single species ecoli1 to exchange compartment | N-((R)-4-Phosphopantothenoyl)-L-cysteine [internal_Species] -> Exchange compartment metabolite 4ppcys [exchange] | several | - | - | - Closed in the default model.
Exchange for paps_c_ecoli1 from single species ecoli1 to exchange compartment | 3#-Phosphoadenylylsulfate [internal_Species] -> Exchange compartment metabolite paps [exchange] | several | - | - | - Closed in the default model.
Exchange for dgtp_c_ecoli1 from single species ecoli1 to exchange compartment | dGTP [internal_Species] -> Exchange compartment metabolite dgtp [exchange] | several | - | - | - Closed in the default model.
Exchange for u23ga_c_ecoli1 from single species ecoli1 to exchange compartment | UDP-2,3-bis(3-hydroxytetradecanoyl)glucosamine [internal_Species] -> Exchange compartment metabolite u23ga [exchange] | several | - | - | - Closed in the default model.
Exchange for histd_c_ecoli1 from single species ecoli1 to exchange compartment | L-Histidinol [internal_Species] -> Exchange compartment metabolite histd [exchange] | several | - | - | - Closed in the default model.
Exchange for hdeACP_c_ecoli1 from single species ecoli1 to exchange compartment | cis-hexadec-9-enoyl-[acyl-carrierprotein](n-C16:1) [internal_Species] -> Exchange compartment metabolite hdeACP [exchange] | several | - | - | - Closed in the default model.
Exchange for malACP_c_ecoli1 from single species ecoli1 to exchange compartment | Malonyl-[acyl-carrierprotein] [internal_Species] -> Exchange compartment metabolite malACP [exchange] | several | - | - | - Closed in the default model.
Exchange for 3pg_c_ecoli1 from single species ecoli1 to exchange compartment | 3-Phospho-D-glycerate [internal_Species] -> Exchange compartment metabolite 3pg [exchange] | several | - | - | - Closed in the default model.
Exchange for so3_c_ecoli1 from single species ecoli1 to exchange compartment | Sulfite [internal_Species] -> Exchange compartment metabolite so3 [exchange] | several | - | - | - Closed in the default model.
Exchange for cl_p_ecoli1 from single species ecoli1 to exchange compartment | Chloride [internal_Species] -> Exchange compartment metabolite cl [exchange] | several | - | - | - Closed in the default model.
Exchange for duri_c_ecoli1 from single species ecoli1 to exchange compartment | Deoxyuridine [internal_Species] -> Exchange compartment metabolite duri [exchange] | several | - | - | - Closed in the default model.
Exchange for 25aics_c_ecoli1 from single species ecoli1 to exchange compartment | (S)-2-[5-Amino-1-(5-phospho-D-ribosyl)imidazole-4-carboxamido]succinate [internal_Species] -> Exchange compartment metabolite 25aics [exchange] | several | - | - | - Closed in the default model.

Subsystem: Transport